Model Exported from COBRA Toolbox (emilpaulitz/PCM): IMP synthesis
Organism: an organism or community that the file does not name
7 reactions and 6 genes.

reaction | equation | compartment | EC | gene rule | PMID
AICAR transformylase | 10-Formyltetrahydrofolate + 5-amino-1-(5-phospho-D-ribosyl)imidazole-4-carboxamide → 5,6,7,8-Tetrahydrofolate + 5-Formamidoimidazole-4-carboxamide ribotide | chloroplast | 2.1.2.3 | ATSah_0_2G35280 | -
PRAM_GAR lygase | Adenosine 5-triphosphate + Glycine + 5-phospho-beta-D-ribosylaminium → Adenosine 5-diphosphate + Orthophosphate + H+, proton + 5-phosphoribosylglycineamide | chloroplast | 6.3.4.13 | ATSah_0_1G18690 | -
MTHF_nfgar formyltransferase | 10-Formyltetrahydrofolate + 5-phosphoribosylglycineamide → H+, proton + 5,6,7,8-Tetrahydrofolate + 5-phosphoribosyl-formylglycinamide | chloroplast | 2.1.2.2 | ATSah_0_1G37890 | -
FGAM_L-glutamate amido-ligase | H2O, water + Adenosine 5-triphosphate + Glutamine + 5-phosphoribosyl-formylglycinamide → Adenosine 5-diphosphate + Orthophosphate + Glutamate + H+, proton + 5-phosphoribosyl-N-formyl glycineamidine | chloroplast | 6.3.5.3 | - | -
2-Formamido-5-phospo-ribosyl acetamide cyclo-ligase | Adenosine 5-triphosphate + 5-phosphoribosyl-N-formyl glycineamidine → Adenosine 5-diphosphate + Orthophosphate + H+, proton + 5-Aminoimidazole ribonucleotide | chloroplast | 6.3.3.1 | ATSah_0_3G50250 | -
PIMCAR carboxy-lyase | CO2, carbon dioxide + 5-Aminoimidazole ribonucleotide → H+, proton + 5-amino-1-(5-phosphonato-D-ribosyl)imidazolium-4-carboxylate | chloroplast | 4.1.1.21 | ATSah_0_2G37860 | -
SAICAR synthetase | Adenosine 5-triphosphate + Aspartate + 5-amino-1-(5-phosphonato-D-ribosyl)imidazolium-4-carboxylate → Adenosine 5-diphosphate + Orthophosphate + 2 H+, proton + (2S)-2-[5-amino-1-(5-O-phosphonato-beta-D-ribosyl)imidazole-4-carboxamido]succinate | chloroplast | 6.3.2.6 | ATSah_0_3G30300 | -